Metabolic pathways - Chanodichthys erythropterus (predatory carp) (part 5 of 13)
KEGG pathway cery01100
Organism: Chanodichthys erythropterus (predatory carp) (Eukaryotes > Animals > Fishes > Cypriniformes)
The steps and any description are KEGG's general ones. This genome's genes are matched to them by orthology.

CMP-Neu5Ac/Neu5Gc biosynthesis, animals, UDP-GlcNAc => CMP-Neu5Ac => CMP-Neu5Gc (module M00955, complete in this genome)
Step 4: N-Acetylneuraminate 9-phosphate <=> N-Acetylneuraminate. N-Acetylneuraminate 9-phosphate + H2O <=> N-Acetylneuraminate + Orthophosphate (R01805, EC 3.1.3.29). Catalysed by N-acylneuraminate-9-phosphatase: nanp (137020265).
Step 5: N-Acetylneuraminate <=> CMP-N-acetylneuraminate. Reaction R01117. No gene is listed for this step.
Step 6: CMP-N-acetylneuraminate <=> CMP-N-glycoloylneuraminate. CMP-N-acetylneuraminate + 2 Ferrocytochrome b5 + Oxygen + 2 H+ <=> CMP-N-glycoloylneuraminate + 2 Ferricytochrome b5 + H2O (R01115, EC 1.14.18.2). Catalysed by CMP-N-acetylneuraminate monooxygenase: cmah (137024198).

GPI-anchor remodeling (module M00983, complete in this genome)
Step 1: C22970 <=> C22971. C22970 + H2O <=> C22971 + Hexadecanoic acid (R13398, EC 3.-.-.-). Catalysed by GPI inositol-deacylase: pgap1 (137036041).
Step 2: C22971 <=> C22963. C22971 + H2O <=> C22963 + Ethanolamine phosphate (R13399, EC 3.1.-.-). Catalysed by ethanolamine phosphate phosphodiesterase: mppe1 (137013840).
Step 3: C22963 <=> C22964. C22963 + H2O <=> C22964 + Unsaturated fatty acid (R13394, EC 3.1.1.-). Catalysed by post-GPI attachment to proteins factor 3: pgap3 (137007483).
Step 4: C22964 <=> C22965. C22964 + Stearoyl-CoA <=> C22965 + CoA (R13396, EC 2.3.1.-). Catalysed by post-GPI attachment to proteins factor 2: pgap2 (137012189).

Serine biosynthesis, glycerate-3P => serine (module M00020, complete in this genome)
Step 1: 3-Phospho-D-glycerate <=> 3-Phosphonooxypyruvate. 3-Phospho-D-glycerate + NAD+ <=> 3-Phosphonooxypyruvate + NADH + H+ (R01513, EC 1.1.1.95). Catalysed by D-3-phosphoglycerate dehydrogenase / 2-oxoglutarate reductase: phgdh (137036053).
Step 2: 3-Phosphonooxypyruvate <=> O-Phospho-L-serine. O-Phospho-L-serine + 2-Oxoglutarate <=> 3-Phosphonooxypyruvate + L-Glutamate (R04173, EC 2.6.1.52). Catalysed by phosphoserine aminotransferase: psat1 (137034059).
Step 3: O-Phospho-L-serine <=> L-Serine. O-Phospho-L-serine + H2O <=> L-Serine + Orthophosphate (R00582, EC 3.1.3.3). Catalysed by phosphoserine phosphatase: psph (137005473).

GABA (gamma-Aminobutyrate) shunt (module M00027, complete in this genome)
Step 1: L-Glutamate <=> 4-Aminobutanoate. L-Glutamate <=> 4-Aminobutanoate + CO2 (R00261, EC 4.1.1.15). Catalysed by glutamate decarboxylase: gad3 (137003788), gad1b (137010804), gad2 (137013562), gad1a (137035579).
Step 2: 4-Aminobutanoate <=> Succinate semialdehyde. 4-Aminobutanoate + 2-Oxoglutarate <=> Succinate semialdehyde + L-Glutamate (R01648, EC 2.6.1.19). Catalysed by 4-aminobutyrate aminotransferase / (S)-3-amino-2-methylpropionate transaminase: abat (137017527).
Step 3: Succinate semialdehyde <=> Succinate. Succinate semialdehyde + NAD+ + H2O <=> Succinate + NADH + H+ (R00713, EC 1.2.1.24). Catalysed by succinate-semialdehyde dehydrogenase: aldh5a1 (137033025).

C10-C20 isoprenoid biosynthesis, non-plant eukaryotes (module M00367, complete in this genome)
Step 1: Dimethylallyl diphosphate + Isopentenyl diphosphate <=> Geranyl diphosphate. Dimethylallyl diphosphate + Isopentenyl diphosphate <=> Diphosphate + Geranyl diphosphate (R01658, EC 2.5.1.1). Catalysed by farnesyl diphosphate synthase: fdps (137025431); geranylgeranyl diphosphate synthase, type III: ggps1 (137020314).
Step 2: Geranyl diphosphate + Isopentenyl diphosphate <=> trans,trans-Farnesyl diphosphate. Geranyl diphosphate + Isopentenyl diphosphate <=> Diphosphate + trans,trans-Farnesyl diphosphate (R02003, EC 2.5.1.10). Catalysed by farnesyl diphosphate synthase: fdps; geranylgeranyl diphosphate synthase, type III: ggps1.
Step 3: trans,trans-Farnesyl diphosphate + Isopentenyl diphosphate <=> Geranylgeranyl diphosphate. trans,trans-Farnesyl diphosphate + Isopentenyl diphosphate <=> Diphosphate + Geranylgeranyl diphosphate (R02061, EC 2.5.1.29). Catalysed by geranylgeranyl diphosphate synthase, type III: ggps1.

Inositol phosphate metabolism, Ins(1,3,4)P3 => phytate (module M00132, complete in this genome)
Step 1: 1D-myo-Inositol 1,3,4-trisphosphate <=> 1D-myo-Inositol 1,3,4,6-tetrakisphosphate. ATP + 1D-myo-Inositol 1,3,4-trisphosphate <=> ADP + 1D-myo-Inositol 1,3,4,6-tetrakisphosphate (R03429, EC 2.7.1.159). Catalysed by inositol-1,3,4-trisphosphate 5/6-kinase / inositol-tetrakisphosphate 1-kinase: itpk1b (137006944), itpk1a (137018983).
Step 2: 1D-myo-Inositol 1,3,4,6-tetrakisphosphate <=> 1D-myo-Inositol 1,3,4,5,6-pentakisphosphate. ATP + 1D-myo-Inositol 1,3,4,6-tetrakisphosphate <=> ADP + 1D-myo-Inositol 1,3,4,5,6-pentakisphosphate (R03478, EC 2.7.1.140). Catalysed by inositol-polyphosphate multikinase: ipmkb (137008201), ipmka (137020865).
Step 3: 1D-myo-Inositol 1,3,4,5,6-pentakisphosphate <=> Phytic acid. Phytic acid + ADP <=> 1D-myo-Inositol 1,3,4,5,6-pentakisphosphate + ATP (R05202, EC 2.7.1.158). Catalysed by inositol-pentakisphosphate 2-kinase: ippk (137027864).

Glycosaminoglycan biosynthesis, chondroitin sulfate backbone (module M00058, complete in this genome)
Step 1: (Gal)2 (GlcA)1 (Xyl)1 (Ser)1 <=> (Gal)2 (GalNAc)1 (GlcA)1 (Xyl)1 (Ser)1. UDP-N-acetyl-D-galactosamine + G00157 <=> UDP + G00158 (R05929, EC 2.4.1.174). Catalysed by chondroitin sulfate N-acetylgalactosaminyltransferase 1/2: csgalnact2 (137020565), csgalnact1b (137027418), csgalnact1a (137028860).
Step 2: (Gal)2 (GalNAc)1 (GlcA)1 (Xyl)1 (Ser)1 <=> (Gal)2 (GalNAc)1 (GlcA)2 (Xyl)1 (Ser)1. UDP-D-glucuronate + G00158 <=> UDP + G00159 (R05931, EC 2.4.1.226). Catalysed by chondroitin polymerizing factor: chpfb (137011428), chpfa (137035464); chondroitin polymerizing factor 2: chpf2 (137031269); chondroitin sulfate synthase: chsy3 (137027551), chsy1 (137030198).
Step 3: (Gal)2 (GalNAc)1 (GlcA)2 (Xyl)1 (Ser)1 <=> (Gal)2 (GalNAc)2 (GlcA)2 (Xyl)1 (Ser)1. UDP-N-acetyl-D-galactosamine + G00159 <=> UDP + G00160 (R05932, EC 2.4.1.175). Catalysed by chondroitin polymerizing factor: chpfb, chpfa; chondroitin sulfate synthase: chsy3, chsy1.

Glycosaminoglycan biosynthesis, heparan sulfate backbone (module M00059, complete in this genome)
Step 1: (Gal)2 (GlcA)1 (Xyl)1 (Ser)1 <=> (Gal)2 (GlcA)1 (GlcNAc)1 (Xyl)1 (Ser)1. UDP-N-acetyl-D-glucosamine + G00157 <=> UDP + G00162 (R05930, EC 2.4.1.223). Catalysed by alpha-1,4-N-acetylglucosaminyltransferase EXTL2: extl2 (137002369); alpha-1,4-N-acetylglucosaminyltransferase EXTL3: extl3 (137019222).
Step 2: (Gal)2 (GlcA)1 (GlcNAc)1 (Xyl)1 (Ser)1 <=> (Gal)2 (GlcA)2 (GlcNAc)1 (Xyl)1 (Ser)1. UDP-D-glucuronate + G00162 <=> UDP + G00163 (R05935, EC 2.4.1.225). Catalysed by glucuronyl/N-acetylglucosaminyl transferase EXT1: 137001981, 137018674, ext1b (137037540), ext1a (137037953); glucuronyl/N-acetylglucosaminyl transferase EXT2: ext2 (137029879).
Step 3: (Gal)2 (GlcA)2 (GlcNAc)1 (Xyl)1 (Ser)1 <=> (Gal)2 (GlcA)2 (GlcNAc)2 (Xyl)1 (Ser)1. UDP-N-acetyl-D-glucosamine + G00163 <=> UDP + G00164 (R05936, EC 2.4.1.224). Catalysed by alpha-1,4-N-acetylglucosaminyltransferase EXTL3: extl3.

Creatine pathway (module M00047, complete in this genome)
Step 1: L-Arginine <=> Guanidinoacetate. L-Arginine + Glycine <=> L-Ornithine + Guanidinoacetate (R00565, EC 2.1.4.1). Catalysed by glycine amidinotransferase: gatm (137023009).
Step 2: Guanidinoacetate <=> Creatine. S-Adenosyl-L-methionine + Guanidinoacetate <=> S-Adenosyl-L-homocysteine + Creatine (R01883, EC 2.1.1.2). Catalysed by guanidinoacetate N-methyltransferase: gamt (137021210).
Step 3: Creatine <=> Phosphocreatine. ATP + Creatine <=> ADP + Phosphocreatine (R01881, EC 2.7.3.2). Catalysed by creatine kinase: ckmt1 (137014491), ckbb (137018349), ckba (137020415), ckmt2a (137028502), ckmt2b (137033629); creatine kinase M-type: ckmb (137004446), zgc:172076 (137027623), ckma (137035121).
Step 4: Phosphocreatine <=> Creatinine. Phosphocreatine <=> Creatinine + Orthophosphate (R07420). Non-enzymatic.

Proline biosynthesis, glutamate => proline (module M00015, complete in this genome)
Step 1: L-Glutamate <=> L-Glutamyl 5-phosphate. ATP + L-Glutamate <=> ADP + L-Glutamyl 5-phosphate (R00239, EC 2.7.2.11). Catalysed by delta-1-pyrroline-5-carboxylate synthetase: aldh18a1 (137007466).
Step 2: L-Glutamyl 5-phosphate <=> L-Glutamate 5-semialdehyde. L-Glutamate 5-semialdehyde + Orthophosphate + NADP+ <=> L-Glutamyl 5-phosphate + NADPH + H+ (R03313, EC 1.2.1.41). Catalysed by delta-1-pyrroline-5-carboxylate synthetase: aldh18a1.
Step 3: L-Glutamate 5-semialdehyde <=> (S)-1-Pyrroline-5-carboxylate. L-Glutamate 5-semialdehyde <=> (S)-1-Pyrroline-5-carboxylate + H2O (R03314). Non-enzymatic.
Step 4: (S)-1-Pyrroline-5-carboxylate <=> L-Proline. Reaction R01251 (pycr1a, pycr3, pycr1b), as in step 3 of module M00972.

Acylglycerol degradation (module M00098, complete in this genome)
Step 1: Triacylglycerol <=> 1,2-Diacyl-sn-glycerol. Triacylglycerol + H2O <=> 1,2-Diacyl-sn-glycerol + Fatty acid (R02250, EC 3.1.1.3). Catalysed by bile salt-stimulated lipase: 137013328; patatin-like phospholipase domain-containing protein 3: 137015225, pnpla3 (137024249); patatin-like phospholipase domain-containing protein 2: pnpla2 (137014648); hepatic triacylglycerol lipase: lipcb (137015068), lipca (137029836); endothelial lipase: lipg (137027057).
Step 2: 1,2-Diacyl-sn-glycerol <=> 1-Acylglycerol. 1,2-Diacyl-sn-glycerol + H2O <=> 1-Acylglycerol + Fatty acid (R02687, EC 3.1.1.3). Catalysed by bile salt-stimulated lipase: 137013328; patatin-like phospholipase domain-containing protein 3: 137015225, pnpla3; patatin-like phospholipase domain-containing protein 2: pnpla2; hepatic triacylglycerol lipase: lipcb, lipca; endothelial lipase: lipg.
Step 3: 1-Acylglycerol <=> Glycerol. 1-Acylglycerol + H2O <=> Glycerol + Fatty acid (R01351, EC 3.1.1.23). Catalysed by acylglycerol lipase: mgll (137027164); abhydrolase domain-containing protein 16A: abhd16a (137026065).

Propanoyl-CoA metabolism, propanoyl-CoA => succinyl-CoA (module M00741, complete in this genome)
Step 1: Propanoyl-CoA <=> (S)-Methylmalonyl-CoA. ATP + Propanoyl-CoA + HCO3- <=> ADP + Orthophosphate + (S)-Methylmalonyl-CoA (R01859, EC 6.4.1.3). Catalysed by propionyl-CoA carboxylase alpha subunit: pcca (137031661); propionyl-CoA carboxylase beta subunit: pccb (137002451).
Step 2: (S)-Methylmalonyl-CoA <=> (R)-Methylmalonyl-CoA. (R)-Methylmalonyl-CoA <=> (S)-Methylmalonyl-CoA (R02765, EC 5.1.99.1). Catalysed by methylmalonyl-CoA/ethylmalonyl-CoA epimerase: mcee (137030474).
Step 3: (R)-Methylmalonyl-CoA <=> Succinyl-CoA (R00833, EC 5.4.99.2). Catalysed by methylmalonyl-CoA mutase: mmut (137018546).

UDP-Glc biosynthesis, Glc => UDP-Glc (module M00549, complete in this genome)
Step 1: alpha-D-Glucose <=> alpha-D-Glucose 6-phosphate. Reaction R01786 (hkdc1, hk1, hk2, gck), as in step 1 of module M00001.
Step 2: alpha-D-Glucose 6-phosphate <=> D-Glucose 1-phosphate. D-Glucose 1-phosphate <=> alpha-D-Glucose 6-phosphate (R00959, EC 5.4.2.2). Catalysed by phosphoglucomutase: 137003060, pgm1 (137011254); phosphoglucomutase / phosphopentomutase: pgm2 (137032747).
Step 3: D-Glucose 1-phosphate <=> UDP-glucose. UTP + D-Glucose 1-phosphate <=> Diphosphate + UDP-glucose (R00289, EC 2.7.7.9). Catalysed by UTP--glucose-1-phosphate uridylyltransferase: ugp2b (137007065), ugp2a (137032946).

Betaine biosynthesis, choline => betaine (module M00555, complete in this genome)
Step 1: Choline <=> Betaine aldehyde. Choline + Acceptor <=> Betaine aldehyde + Reduced acceptor (R01025, EC 1.1.99.1). Catalysed by choline dehydrogenase: chdh (137027386).
Step 2: Betaine aldehyde <=> Betaine. Betaine aldehyde + NAD+ + H2O <=> Betaine + NADH + 2 H+ (R02565, EC 1.2.1.8). Catalysed by aldehyde dehydrogenase family 7 member A1: aldh7a1. Alternatively: Betaine aldehyde + NADP+ + H2O <=> Betaine + NADPH + 2 H+ (R02566, EC 1.2.1.8). Catalysed by aldehyde dehydrogenase family 7 member A1: aldh7a1.

Glycosphingolipid biosynthesis, ganglio series, LacCer => GT3 (module M00069, complete in this genome)
Step 1: Lactosylceramide <=> GM3. CMP-N-acetylneuraminate + Lactosylceramide <=> CMP + GM3 (R05937, EC 2.4.3.9). Catalysed by lactosylceramide alpha-2,3-sialyltransferase (sialyltransferase 9): st3gal5 (137023667).
Step 2: GM3 <=> GD3. CMP-N-acetylneuraminate + GM3 <=> CMP + GD3 (R05940, EC 2.4.3.8). Catalysed by alpha-N-acetylneuraminate alpha-2,8-sialyltransferase (sialyltransferase 8A): st8sia1 (137023976).
Step 3: GD3 <=> GT3. CMP-N-acetylneuraminate + GD3 <=> CMP + GT3 (R05947, EC 2.4.3.8). Catalysed by alpha-N-acetyl-neuraminate alpha-2,8-sialyltransferase (sialyltransferase 8E): st8sia5 (137012991); alpha-N-acetylneuraminate alpha-2,8-sialyltransferase (sialyltransferase 8A): st8sia1.

Phosphatidylcholine (PC) biosynthesis, choline => PC (module M00090, complete in this genome)
Step 1: Choline <=> Choline phosphate. ATP + Choline <=> ADP + Choline phosphate (R01021, EC 2.7.1.32). Catalysed by choline/ethanolamine kinase: chkb (137023231), chka (137023381).
Step 2: Choline phosphate <=> CDP-choline. CTP + Choline phosphate <=> Diphosphate + CDP-choline (R01890, EC 2.7.7.15). Catalysed by choline-phosphate cytidylyltransferase: pcyt1aa (137003563), pcyt1bb (137012587), pcyt1ba (137014077), pcyt1ab (137023065).
Step 3: CDP-choline <=> Phosphatidylcholine. CDP-choline + 1,2-Diacyl-sn-glycerol <=> CMP + Phosphatidylcholine (R01321, EC 2.7.8.2). Catalysed by diacylglycerol cholinephosphotransferase: chpt1 (137024446); choline/ethanolamine phosphotransferase: cept1a (137026265), cept1b (137028268).

Phosphatidylcholine (PC) biosynthesis, PE => PC (module M00091, complete in this genome)
Step 1: Phosphatidylethanolamine <=> Phosphatidyl-N-methylethanolamine. S-Adenosyl-L-methionine + Phosphatidylethanolamine <=> S-Adenosyl-L-homocysteine + Phosphatidyl-N-methylethanolamine (R02056, EC 2.1.1.17). Catalysed by phosphatidylethanolamine/phosphatidyl-N-methylethanolamine N-methyltransferase: pemt (137007956).
Step 2: Phosphatidyl-N-methylethanolamine <=> Phosphatidyl-N-dimethylethanolamine. S-Adenosyl-L-methionine + Phosphatidyl-N-methylethanolamine <=> S-Adenosyl-L-homocysteine + Phosphatidyl-N-dimethylethanolamine (R03424, EC 2.1.1.71). Catalysed by phosphatidylethanolamine/phosphatidyl-N-methylethanolamine N-methyltransferase: pemt.
Step 3: Phosphatidyl-N-dimethylethanolamine <=> Phosphatidylcholine. S-Adenosyl-L-methionine + Phosphatidyl-N-dimethylethanolamine <=> S-Adenosyl-L-homocysteine + Phosphatidylcholine (R01320, EC 2.1.1.71). Catalysed by phosphatidylethanolamine/phosphatidyl-N-methylethanolamine N-methyltransferase: pemt.

Phosphatidylethanolamine (PE) biosynthesis, ethanolamine => PE (module M00092, complete in this genome)
Step 1: Ethanolamine <=> Ethanolamine phosphate. ATP + Ethanolamine <=> ADP + Ethanolamine phosphate (R01468, EC 2.7.1.82). Catalysed by ethanolamine kinase: 137035489; choline/ethanolamine kinase: chkb, chka.
Step 2: Ethanolamine phosphate <=> CDP-ethanolamine. CTP + Ethanolamine phosphate <=> Diphosphate + CDP-ethanolamine (R02038, EC 2.7.7.14). Catalysed by ethanolamine-phosphate cytidylyltransferase: 137018008, pcyt2 (137027838).
Step 3: CDP-ethanolamine <=> Phosphatidylethanolamine. CDP-ethanolamine + 1,2-Diacyl-sn-glycerol <=> CMP + Phosphatidylethanolamine (R02057, EC 2.7.8.1). Catalysed by ethanolaminephosphotransferase: selenoi (137008961); choline/ethanolamine phosphotransferase: cept1a, cept1b.

Glycogen biosynthesis, glucose-1P => glycogen/starch (module M00854, complete in this genome)
Step 1: D-Glucose 1-phosphate <=> UDP-glucose. Reaction R00289 (ugp2b, ugp2a), as in step 3 of module M00549.
Step 2: UDP-glucose <=> Amylose. UDP-glucose + Amylose <=> UDP + Amylose (R00292, EC 2.4.1.11). Catalysed by glycogen synthase: gys1 (137017477), gys2 (137023923); glycogenin: gyg1a (137002429), gyg1b (137013640), gyg2 (137031638).
Step 3: From the substrate of step 1: D-Glucose 1-phosphate <=> ADP-glucose. Reaction R00948. No gene is listed for this step.
Step 4: ADP-glucose <=> Amylose. Reaction R02421. No gene is listed for this step.
Step 5: Amylose <=> Starch (R02110, EC 2.4.1.18). Catalysed by 1,4-alpha-glucan branching enzyme: gbe1b (137005086), gbe1a (137028362).

Lipoic acid biosynthesis, animals and bacteria, octanoyl-ACP => dihydrolipoyl-H => dihydrolipoyl-E2 (module M00883, complete in this genome)
Step 1: Octanoyl-[acp] <=> [Glycine cleavage system H]-N6-octanoyl-L-lysine. Octanoyl-[acp] + Glycine cleavage system H <=> [Glycine cleavage system H]-N6-octanoyl-L-lysine + Acyl-carrier protein (R12428, EC 2.3.1.181). Catalysed by lipoyl(octanoyl) transferase 2: lipt2 (137005139).
Step 2: [Glycine cleavage system H]-N6-octanoyl-L-lysine <=> Dihydrolipoylprotein. [Glycine cleavage system H]-N6-octanoyl-L-lysine + [Fe-S] cluster scaffold protein carrying a [4Fe-4S]2+ cluster + 2 S-Adenosyl-L-methionine + 2 Reduced [2Fe-2S] ferredoxin + 8 H+ <=> Dihydrolipoylprotein + [Fe-S] cluster scaffold protein + 2 Hydrogen sulfide + 4 Fe2+ + 2 L-Methionine + 2 5'-Deoxyadenosine + 2 Oxidized [2Fe-2S] ferredoxin (R12424, EC 2.8.1.8). Catalysed by lipoyl synthase: lias (137032215).
Step 3: Dihydrolipoylprotein <=> Enzyme N6-(dihydrolipoyl)lysine. Dihydrolipoylprotein + Lipoyl-carrier protein E2 <=> Glycine cleavage system H + Enzyme N6-(dihydrolipoyl)lysine (R12432, EC 2.3.1.204). Catalysed by lipoyltransferase 1: lipt1 (137032812).

Betaine metabolism, animals, betaine => glycine (module M00974, complete in this genome)
Step 1: Betaine <=> N,N-Dimethylglycine. Betaine + L-Homocysteine <=> N,N-Dimethylglycine + L-Methionine (R02821, EC 2.1.1.5). Catalysed by betaine-homocysteine S-methyltransferase: bhmt (137012162).
Step 2: N,N-Dimethylglycine <=> Sarcosine. N,N-Dimethylglycine + Tetrahydrofolate + Electron-transferring flavoprotein <=> Sarcosine + 5,10-Methylenetetrahydrofolate + Reduced electron-transferring flavoprotein (R01565, EC 1.5.8.4). Catalysed by dimethylglycine dehydrogenase: dmgdh (137012161).
Step 3: Sarcosine <=> Glycine. Sarcosine + Tetrahydrofolate + Electron-transferring flavoprotein <=> Glycine + 5,10-Methylenetetrahydrofolate + Reduced electron-transferring flavoprotein (R00611, EC 1.5.8.3). Catalysed by sarcosine dehydrogenase: sardh (137028883).

GDP-Man biosynthesis, Man => GDP-Man (module M01015, complete in this genome)
Step 1: D-Mannose <=> D-Mannose 6-phosphate. ATP + D-Mannose <=> ADP + D-Mannose 6-phosphate (R01326, EC 2.7.1.1). Catalysed by hexokinase: hkdc1, hk1, hk2.
Step 2: D-Mannose 6-phosphate <=> D-Mannose 1-phosphate (R01818, EC 5.4.2.8). Catalysed by phosphomannomutase: pmm1 (137017140), pmm2 (137032785).
Step 3: D-Mannose 1-phosphate <=> GDP-mannose. GTP + D-Mannose 1-phosphate <=> Diphosphate + GDP-mannose (R00885, EC 2.7.7.13). Catalysed by mannose-1-phosphate guanylyltransferase: gmppab (137011011), gmppb (137027571), gmppaa (137035680).

GABA biosynthesis, eukaryotes, putrescine => GABA (module M00135, complete in this genome)
Step 1: Putrescine <=> N-Acetylputrescine. Reaction R01156. No gene is listed for this step.
Step 2: N-Acetylputrescine <=> N4-Acetylaminobutanal. N-Acetylputrescine + H2O + Oxygen <=> N4-Acetylaminobutanal + Ammonia + Hydrogen peroxide (R04025, EC 1.4.3.4). Catalysed by monoamine oxidase: si:ch211-127i16.2 (137029739), maoa (137035565).
Step 3: N4-Acetylaminobutanal <=> 4-Acetamidobutanoate. N4-Acetylaminobutanal + NAD+ + H2O <=> 4-Acetamidobutanoate + NADH + H+ (R05050, EC 1.2.1.3). Catalysed by aldehyde dehydrogenase (NAD+): aldh3a1 (137004295), aldh3a2a (137004296), aldh3a2b (137012183), aldh16a1 (137017586), 137034720; aldehyde dehydrogenase family 9 member A1: aldh9a1b (137003107), aldh9a1a.1 (137026346); aldehyde dehydrogenase family 7 member A1: aldh7a1.
Step 4: 4-Acetamidobutanoate <=> 4-Aminobutanoate. Reaction R01987. No gene is listed for this step.

Lactosylceramide biosynthesis (module M00066, complete in this genome)
Step 1: N-Acylsphingosine <=> Glucosylceramide. UDP-glucose + N-Acylsphingosine <=> UDP + Glucosylceramide (R01497, EC 2.4.1.80). Catalysed by ceramide glucosyltransferase: ugcg (137028890).
Step 2: Glucosylceramide <=> Lactosylceramide. Glucosylceramide + UDP-alpha-D-galactose <=> Lactosylceramide + UDP (R03354, EC 2.4.1.274). Catalysed by beta-1,4-galactosyltransferase 6: b4galt6 (137019409); beta-1,4-galactosyltransferase 5: b4galt5 (137008732).

Glutathione biosynthesis, glutamate => glutathione (module M00118, complete in this genome)
Step 1: L-Glutamate <=> gamma-L-Glutamyl-L-cysteine. ATP + L-Glutamate + L-Cysteine <=> ADP + Orthophosphate + gamma-L-Glutamyl-L-cysteine (R00894, EC 6.3.2.2). Catalysed by glutamate---cysteine ligase catalytic subunit: gclc (137020804); glutamate---cysteine ligase regulatory subunit: gclm (137026290).
Step 2: gamma-L-Glutamyl-L-cysteine <=> Glutathione. ATP + gamma-L-Glutamyl-L-cysteine + Glycine <=> ADP + Orthophosphate + Glutathione (R00497, EC 6.3.2.3). Catalysed by glutathione synthase: gss (137009128).

Cholecalciferol biosynthesis (module M00103, complete in this genome)
Step 1: 7-Dehydrocholesterol <=> Vitamin D3. 7-Dehydrocholesterol + hn <=> Vitamin D3 (R03311). Non-enzymatic.
Step 2: Vitamin D3 <=> Calcidiol. Calcidiol + [Oxidized NADPH---hemoprotein reductase] + H2O <=> Vitamin D3 + [Reduced NADPH---hemoprotein reductase] + Oxygen (R03611, EC 1.14.14.24). Catalysed by vitamin D 25-hydroxylase: cyp2r1 (137030524).
Step 3: Calcidiol <=> Calcitriol. Calcidiol + 2 Reduced adrenal ferredoxin + 2 H+ + Oxygen <=> Calcitriol + Oxidized adrenal ferredoxin + H2O (R03610, EC 1.14.15.18). Catalysed by calcidiol 1-monooxygenase (25-hydroxyvitamin D3 1alpha-hydroxylase): cyp27b1 (137021300).

Sphingosine degradation (module M00100, complete in this genome)
Step 1: Sphingosine <=> Sphingosine 1-phosphate. Sphingosine + ATP <=> Sphingosine 1-phosphate + ADP (R01926, EC 2.7.1.91). Catalysed by sphingosine kinase: 137017195, sphk2 (137033825).
Step 2: Sphingosine 1-phosphate <=> Ethanolamine phosphate. Sphingosine 1-phosphate <=> Ethanolamine phosphate + Hexadecenal (R06516, EC 4.1.2.27). Catalysed by sphinganine-1-phosphate aldolase: sgpl1 (137020569).

Glycosphingolipid biosynthesis, lacto-series, LacCer => Lc4Cer (module M00070, complete in this genome)
Step 1: Lactosylceramide <=> Lc3Cer. UDP-N-acetyl-D-glucosamine + Lactosylceramide <=> UDP + Lc3Cer (R05971, EC 2.4.1.206). Catalysed by beta-1,3-N-acetylglucosaminyltransferase 5: b3gnt5b (137003342), b3gnt5a (137021629).
Step 2: Lc3Cer <=> Lc4Cer. UDP-D-galactose + Lc3Cer <=> UDP + Lc4Cer (R06006, EC 2.4.1.86). Catalysed by beta-1,3-galactosyltransferase 1: b3galt1a (137011489), b3galt1b (137036285); beta-1,3-galactosyltransferase 2: 137003102, b3galt2 (137027797).

Glycogen degradation, glycogen => glucose-6P (module M00855, complete in this genome)
Step 1: Starch <=> D-Glucose 1-phosphate. Starch + Orthophosphate <=> Amylose + D-Glucose 1-phosphate (R02111, EC 2.4.1.1). Catalysed by glycogen phosphorylase: pygb (137006440), pygma (137012734), pygl (137020174), pygmb (137030898); glycogen debranching enzyme: agla (137002912), 137014345.
Step 2: D-Glucose 1-phosphate <=> D-Glucose 6-phosphate (R08639, EC 5.4.2.2). Catalysed by phosphoglucomutase: 137003060, pgm1.

Bile acid biosynthesis, cholesterol => cholate/chenodeoxycholate (module M00104, partly present)
Step 1: Cholesterol <=> 7alpha-Hydroxycholesterol. Cholesterol + Oxygen + [Reduced NADPH---hemoprotein reductase] <=> 7alpha-Hydroxycholesterol + [Oxidized NADPH---hemoprotein reductase] + H2O (R01463, EC 1.14.14.23). Catalysed by cholesterol 7alpha-monooxygenase: cyp7a1 (137003090), cyp7a1b (137030136).
Step 2: 7alpha-Hydroxycholesterol <=> 7alpha-Hydroxycholest-4-en-3-one. 7alpha-Hydroxycholesterol + NAD+ <=> 7alpha-Hydroxycholest-4-en-3-one + NADH + H+ (R04263, EC 1.1.1.181). Catalysed by cholest-5-ene-3beta,7alpha-diol 3beta-dehydrogenase: hsd3b7 (137017628).
Step 3: 7alpha-Hydroxycholest-4-en-3-one <=> 4-Cholesten-7alpha,12alpha-diol-3-one. 7alpha-Hydroxycholest-4-en-3-one + [Reduced NADPH---hemoprotein reductase] + Oxygen <=> 4-Cholesten-7alpha,12alpha-diol-3-one + [Oxidized NADPH---hemoprotein reductase] + H2O (R04826, EC 1.14.14.139). Catalysed by sterol 12-alpha-hydroxylase: 137002930.
Step 4: 4-Cholesten-7alpha,12alpha-diol-3-one <=> 7alpha,12alpha-Dihydroxy-5beta-cholestan-3-one. Reaction R04823. No gene is listed for this step.
Step 5: 7alpha,12alpha-Dihydroxy-5beta-cholestan-3-one <=> 3alpha,7alpha,12alpha-Trihydroxy-5beta-cholestane. Reaction R04824 or R04825. No gene is listed for this step.
Step 6: 3alpha,7alpha,12alpha-Trihydroxy-5beta-cholestane <=> 3alpha,7alpha,12alpha,26-Tetrahydroxy-5beta-cholestane. 3alpha,7alpha,12alpha-Trihydroxy-5beta-cholestane + Oxygen + 2 H+ + 2 Reduced adrenal ferredoxin <=> 3alpha,7alpha,12alpha,26-Tetrahydroxy-5beta-cholestane + H2O + 2 Oxidized adrenal ferredoxin (R04807, EC 1.14.15.15). Catalysed by cholestanetriol 26-monooxygenase: cyp27a2 (137011746), 137035621, 137035858, 137035919, cyp27a3 (137036502).
Step 7: 3alpha,7alpha,12alpha,26-Tetrahydroxy-5beta-cholestane <=> 3alpha,7alpha,12alpha-Trihydroxy-5beta-cholestan-26-al (R08759, EC 1.14.15.15). Catalysed by cholestanetriol 26-monooxygenase: cyp27a2, 137035621, 137035858, 137035919, cyp27a3.
Step 8: 3alpha,7alpha,12alpha-Trihydroxy-5beta-cholestan-26-al <=> 3alpha,7alpha,12alpha-Trihydroxy-5beta-cholestanoate. 3alpha,7alpha,12alpha-Trihydroxy-5beta-cholestan-26-al + Oxygen + 2 H+ + 2 Reduced adrenal ferredoxin <=> 3alpha,7alpha,12alpha-Trihydroxy-5beta-cholestanoate + H2O + 2 Oxidized adrenal ferredoxin (R08761, EC 1.14.15.15). Catalysed by cholestanetriol 26-monooxygenase: cyp27a2, 137035621, 137035858, 137035919, cyp27a3.
Step 9: 3alpha,7alpha,12alpha-Trihydroxy-5beta-cholestanoate <=> (25R)-3alpha,7alpha,12alpha-Trihydroxy-5beta-cholestan-26-oyl-CoA. Reaction R08733. No gene is listed for this step.
Step 10: (25R)-3alpha,7alpha,12alpha-Trihydroxy-5beta-cholestan-26-oyl-CoA <=> (25S)-3alpha,7alpha,12alpha-Trihydroxy-5beta-cholestan-26-oyl-CoA (R08734, EC 5.1.99.4). Catalysed by alpha-methylacyl-CoA racemase: amacr (137012831).
Step 11: (25S)-3alpha,7alpha,12alpha-Trihydroxy-5beta-cholestan-26-oyl-CoA <=> (24E)-3alpha,7alpha,12alpha-Trihydroxy-5beta-cholest-24-enoyl-CoA. Reaction R08735. No gene is listed for this step.
Step 12: (24E)-3alpha,7alpha,12alpha-Trihydroxy-5beta-cholest-24-enoyl-CoA <=> (24R,25R)-3alpha,7alpha,12alpha,24-Tetrahydroxy-5beta-cholestanoyl-CoA. (24R,25R)-3alpha,7alpha,12alpha,24-Tetrahydroxy-5beta-cholestanoyl-CoA <=> (24E)-3alpha,7alpha,12alpha-Trihydroxy-5beta-cholest-24-enoyl-CoA + H2O (R04813, EC 4.2.1.107). Catalysed by (3R)-3-hydroxyacyl-CoA dehydrogenase / 3a,7a,12a-trihydroxy-5b-cholest-24-enoyl-CoA hydratase / enoyl-CoA hydratase 2: hsd17b4.
Step 13: (24R,25R)-3alpha,7alpha,12alpha,24-Tetrahydroxy-5beta-cholestanoyl-CoA <=> 3alpha,7alpha,12alpha-Trihydroxy-5beta-24-oxocholestanoyl-CoA. (24R,25R)-3alpha,7alpha,12alpha,24-Tetrahydroxy-5beta-cholestanoyl-CoA + NAD+ <=> 3alpha,7alpha,12alpha-Trihydroxy-5beta-24-oxocholestanoyl-CoA + NADH + H+ (R04812, EC 1.1.1.-). Catalysed by (3R)-3-hydroxyacyl-CoA dehydrogenase / 3a,7a,12a-trihydroxy-5b-cholest-24-enoyl-CoA hydratase / enoyl-CoA hydratase 2: hsd17b4.
Step 14: 3alpha,7alpha,12alpha-Trihydroxy-5beta-24-oxocholestanoyl-CoA <=> Choloyl-CoA. Propanoyl-CoA + Choloyl-CoA <=> CoA + 3alpha,7alpha,12alpha-Trihydroxy-5beta-24-oxocholestanoyl-CoA (R03719, EC 2.3.1.176). Catalysed by sterol carrier protein 2: scp2a.
Step 15: Choloyl-CoA <=> Cholic acid. Choloyl-CoA + H2O <=> Cholic acid + CoA (R07296, EC 3.1.2.27). Catalysed by acyl-CoA thioesterase 8: acot8 (137021311).
Step 16: From the product of step 2: 7alpha-Hydroxycholest-4-en-3-one <=> 7alpha-Hydroxy-5beta-cholestan-3-one. Reaction R04817. No gene is listed for this step.
Step 17: 7alpha-Hydroxy-5beta-cholestan-3-one <=> 3alpha,7alpha-Dihydroxy-5beta-cholestane. Reaction R04818 or R04819. No gene is listed for this step.
Step 18: 3alpha,7alpha-Dihydroxy-5beta-cholestane <=> 3alpha,7alpha,26-Trihydroxy-5beta-cholestane. 3alpha,7alpha-Dihydroxy-5beta-cholestane + Oxygen + 2 H+ + 2 Reduced adrenal ferredoxin <=> 3alpha,7alpha,26-Trihydroxy-5beta-cholestane + H2O + 2 Oxidized adrenal ferredoxin (R04806, EC 1.14.15.15). Catalysed by cholestanetriol 26-monooxygenase: cyp27a2, 137035621, 137035858, 137035919, cyp27a3.
Step 19: 3alpha,7alpha,26-Trihydroxy-5beta-cholestane <=> 3alpha,7alpha-Dihydroxy-5beta-cholestan-26-al (R08758, EC 1.14.15.15). Catalysed by cholestanetriol 26-monooxygenase: cyp27a2, 137035621, 137035858, 137035919, cyp27a3.
Step 20: 3alpha,7alpha-Dihydroxy-5beta-cholestan-26-al <=> 3alpha,7alpha-Dihydroxy-5beta-cholestanate. 3alpha,7alpha-Dihydroxy-5beta-cholestan-26-al + Oxygen + 2 H+ + 2 Reduced adrenal ferredoxin <=> 3alpha,7alpha-Dihydroxy-5beta-cholestanate + H2O + 2 Oxidized adrenal ferredoxin (R08760, EC 1.14.15.15). Catalysed by cholestanetriol 26-monooxygenase: cyp27a2, 137035621, 137035858, 137035919, cyp27a3.
Step 21: 3alpha,7alpha-Dihydroxy-5beta-cholestanate <=> (25R)-3alpha,7alpha-Dihydroxy-5beta-cholestanoyl-CoA. Reaction R08738. No gene is listed for this step.
Step 22: (25R)-3alpha,7alpha-Dihydroxy-5beta-cholestanoyl-CoA <=> (25S)-3alpha,7alpha-Dihydroxy-5beta-cholestanoyl-CoA (R08739, EC 5.1.99.4). Catalysed by alpha-methylacyl-CoA racemase: amacr.
Step 23: (25S)-3alpha,7alpha-Dihydroxy-5beta-cholestanoyl-CoA <=> (24E)-3alpha,7alpha-Dihydroxy-5beta-cholest-24-enoyl-CoA. Reaction R08740. No gene is listed for this step.
Step 24: (24E)-3alpha,7alpha-Dihydroxy-5beta-cholest-24-enoyl-CoA <=> (24R,25R)-3alpha,7alpha,24-Trihydroxy-5beta-cholestanoyl-CoA. (24E)-3alpha,7alpha-Dihydroxy-5beta-cholest-24-enoyl-CoA + H2O <=> (24R,25R)-3alpha,7alpha,24-Trihydroxy-5beta-cholestanoyl-CoA (R04809, EC 4.2.1.107). Catalysed by (3R)-3-hydroxyacyl-CoA dehydrogenase / 3a,7a,12a-trihydroxy-5b-cholest-24-enoyl-CoA hydratase / enoyl-CoA hydratase 2: hsd17b4.
Step 25: (24R,25R)-3alpha,7alpha,24-Trihydroxy-5beta-cholestanoyl-CoA <=> 3alpha,7alpha-Dihydroxy-5beta-24-oxocholestanoyl-CoA. (24R,25R)-3alpha,7alpha,24-Trihydroxy-5beta-cholestanoyl-CoA + NAD+ <=> 3alpha,7alpha-Dihydroxy-5beta-24-oxocholestanoyl-CoA + NADH + H+ (R04810, EC 1.1.1.-). Catalysed by (3R)-3-hydroxyacyl-CoA dehydrogenase / 3a,7a,12a-trihydroxy-5b-cholest-24-enoyl-CoA hydratase / enoyl-CoA hydratase 2: hsd17b4.
Step 26: 3alpha,7alpha-Dihydroxy-5beta-24-oxocholestanoyl-CoA <=> Chenodeoxycholoyl-CoA. Propanoyl-CoA + Chenodeoxycholoyl-CoA <=> CoA + 3alpha,7alpha-Dihydroxy-5beta-24-oxocholestanoyl-CoA (R04811, EC 2.3.1.176). Catalysed by sterol carrier protein 2: scp2a.
Step 27: Chenodeoxycholoyl-CoA <=> Chenodeoxycholate. Chenodeoxycholate + CoA <=> Chenodeoxycholoyl-CoA + H2O (R03974, EC 3.1.2.27). Catalysed by acyl-CoA thioesterase 8: acot8.

Photorespiration (module M00532, partly present)
Step 1: D-Ribulose 1,5-bisphosphate <=> 2-Phosphoglycolate + 3-Phospho-D-glycerate. Reaction R03140. No gene is listed for this step.
Step 2: 2-Phosphoglycolate <=> Glycolate. 2-Phosphoglycolate + H2O <=> Glycolate + Orthophosphate (R01334, EC 3.1.3.18). Catalysed by phosphoglycolate phosphatase: pgp (137008020).
Step 3: Glycolate + Oxygen <=> Glyoxylate + Hydrogen peroxide (R00475, EC 1.1.3.15). Catalysed by (S)-2-hydroxy-acid oxidase: hao2 (137036013).
Step 4: Hydrogen peroxide => Oxygen. 2 Hydrogen peroxide <=> Oxygen + 2 H2O (R00009, EC 1.11.1.6). Catalysed by catalase: cat (137014905).
Step 5: From the product of step 3: Glyoxylate + L-Glutamate <=> 2-Oxoglutarate + Glycine. Glycine + 2-Oxoglutarate <=> Glyoxylate + L-Glutamate (R00372, EC 2.6.1.44). Catalysed by alanine-glyoxylate transaminase / (R)-3-amino-2-methylpropionate-pyruvate transaminase: agxt2 (137012527); alanine-glyoxylate transaminase / serine-glyoxylate transaminase / serine-pyruvate transaminase: agxtb (137002484), agxta (137011538).
- Alternative to step 5: Glyoxylate <=> Glycine. L-Alanine + Glyoxylate <=> Pyruvate + Glycine (R00369, EC 2.6.1.44). Catalysed by alanine-glyoxylate transaminase / (R)-3-amino-2-methylpropionate-pyruvate transaminase: agxt2; alanine-glyoxylate transaminase / serine-glyoxylate transaminase / serine-pyruvate transaminase: agxtb, agxta.
Step 6: Glycine <=> L-Serine. Reaction R00945 (shmt2, shmt1), as in step 1 of module M00141.
Step 7: L-Serine + Glyoxylate <=> Hydroxypyruvate + Glycine (R00588, EC 2.6.1.45). Catalysed by alanine-glyoxylate transaminase / serine-glyoxylate transaminase / serine-pyruvate transaminase: agxtb, agxta.
Step 8: Hydroxypyruvate <=> D-Glycerate. D-Glycerate + NAD+ <=> Hydroxypyruvate + NADH + H+ (R01388, EC 1.1.1.81). Catalysed by glyoxylate/hydroxypyruvate reductase: grhpra (137017184), grhprb (137033149). Alternatively: D-Glycerate + NADP+ <=> Hydroxypyruvate + NADPH + H+ (R01392, EC 1.1.1.79, 1.1.1.81). Catalysed by glyoxylate/hydroxypyruvate reductase: grhpra, grhprb.
Step 9: D-Glycerate <=> 3-Phospho-D-glycerate. Reaction R01514. No gene is listed for this step.
